GCF_964242285.1 (pascalaldo/bigg_models_data): Amino Acid Metabolism
Organism: an organism or community that the file does not name
28 reactions and 6 genes.
The model file names no subsystems; reactions are grouped by the subsystem or pathway that their identifiers have in BiGG, VMH, KEGG or MetaCyc, so a group may be only a fragment of its pathway.

- Gly asn L + H2O <=> L-Asparagine + Glycine in the cytosol. Aminopeptidase, encoded by CLOINNGCF_964242285_17630.
- Gly asp L + H2O <=> L-Aspartate + Glycine in the cytosol. Aminopeptidase, encoded by CLOINNGCF_964242285_17630.
- Ala L asp L + H2O <=> L-Alanine + L-Aspartate in the cytosol. Aminopeptidase, encoded by CLOINNGCF_964242285_17630.
- L-Alanine + H2O + NAD+ => H+ + NADH + Ammonium + Pyruvate in the cytosol. L-alanine dehydrogenase (EC 1.4.1.1), encoded by CLOINNGCF_964242285_03530.
- Ala-Gln + H2O <=> L-Alanine + L-Glutamine in the cytosol. Aminopeptidase, encoded by CLOINNGCF_964242285_17630.
- H2O + H+ + Met L ala L C8H16N2O3S <=> L-Alanine + L-Methionine in the cytosol. Aminopeptidase, encoded by CLOINNGCF_964242285_17630.
- Ala-L-Thr-L + H2O <=> L-Alanine + L-Threonine in the cytosol. Aminopeptidase, encoded by CLOINNGCF_964242285_17630.
- L-alanylglycine + H2O <=> L-Alanine + Glycine in the cytosol. Aminopeptidase, encoded by CLOINNGCF_964242285_17630.
- Ala L glu L + H2O <=> L-Alanine + L-Glutamate in the cytosol. Aminopeptidase, encoded by CLOINNGCF_964242285_17630.
- Ala-Leu + H2O <=> L-Alanine + L-Leucine in the cytosol. Aminopeptidase, encoded by CLOINNGCF_964242285_17630.
- Ala-His + H2O <=> L-Alanine + L-Histidine in the cytosol. Aminopeptidase, encoded by CLOINNGCF_964242285_17630.
- Gly-Leu + H2O <=> Glycine + L-Leucine + H+ in the cytosol. Gly-Leu aminopeptidase, encoded by CLOINNGCF_964242285_17630.
- Gly-Gln + H2O <=> L-Glutamine + Glycine in the cytosol. Aminopeptidase, encoded by CLOINNGCF_964242285_17630.
- 2 ATP + L-Glutamine + H2O + Bicarbonate => 2 ADP + Carbamoyl phosphate + L-Glutamate + 2 H+ + Phosphate in the cytosol. Carbamoyl-phosphate synthase (glutamine-hydrolysing), encoded by CLOINNGCF_964242285_12450 and CLOINNGCF_964242285_12455.
- Gly glu L + H2O <=> L-Glutamate + Glycine in the cytosol. Aminopeptidase, encoded by CLOINNGCF_964242285_17630.
- N2-Acetyl-L-ornithine + L-Glutamate <=> N-Acetyl-L-glutamate + Ornithine in the cytosol. Ornithine transacetylase (EC 2.3.1.35), encoded by CLOINNGCF_964242285_19665.
- Gly-Met + H2O <=> Glycine + L-Methionine in the cytosol. Aminopeptidase, encoded by CLOINNGCF_964242285_17630.
- Gly-Cys + H2O <=> L-Cysteine + Glycine + H+ in the cytosol. Gly-Cys aminopeptidase, encoded by CLOINNGCF_964242285_17630.
- Gly-Phe + H2O <=> Glycine + L-Phenylalanine + H+ in the cytosol. Gly-Phe aminopeptidase, encoded by CLOINNGCF_964242285_17630.
- Gly-Tyr + H2O <=> Glycine + L-Tyrosine + H+ in the cytosol. Gly-Try aminopeptidase, encoded by CLOINNGCF_964242285_17630.
- Glyceraldehyde 3-phosphate + L-Glutamine + Alpha-D-Ribose 5-phosphate => L-Glutamate + 3 H2O + H+ + Phosphate + Pyridoxal 5'-phosphate in the cytosol. Pyridoxal-5-phosphate synthase, no gene assigned.
- H2O + L-Threonine O-3-phosphate <=> Phosphate + L-Threonine in the cytosol. Phospho-threonine phosphatase, encoded by CLOINNGCF_964242285_03950.
- L-Arogenate + Oxaloacetate <=> L-Aspartate + Prephenate + H+ in the cytosol. L-Aspartate 2-oxoglutarate aminotransferase, no gene assigned.
- Gly pro L C7H12N2O3 + H2O => Glycine + H+ + L-Proline in the cytosol. Aminopeptidase, encoded by CLOINNGCF_964242285_17630.
- H2O + Proline-histidine-glutamine tripeptide => L-Glutamate + L-Histidine + L-Proline in the cytosol. Aminopeptidase, encoded by CLOINNGCF_964242285_17630.
- H2O + Lysine-glutamine-glycine tripeptide => L-Glutamate + Glycine + L-Lysine in the cytosol. Aminopeptidase, encoded by CLOINNGCF_964242285_17630.
- Glycine-glycine-glutamine tripeptide + H2O => L-Glutamine + 2 Glycine in the cytosol. Aminopeptidase, encoded by CLOINNGCF_964242285_17630.
- H2O + Serine-glutamine-glycine tripeptide => L-Glutamate + Glycine + L-Serine in the cytosol. Aminopeptidase, encoded by CLOINNGCF_964242285_17630.